One subsystem of BC01_69 (blhansen/GEM_method_review), a genome-scale metabolic model of an organism or community that the file does not name: 31 reactions and 6 genes.
The model file names no subsystems; reactions are grouped by the subsystem or pathway that their identifiers have in BiGG, VMH, KEGG or MetaCyc, so a group may be only a fragment of its pathway.

1. carnitine acyltransferase I
   icosanoyl-CoA + (R)-carnitine -> arachidyl carnitine + coenzyme A(4-)  (cytoplasm)
   Genes: HGNC:18540 or HGNC:2328 or HGNC:2329

2. carnitine/acylcarnitine translocase
   arachidyl carnitine [cytoplasm] + (R)-carnitine [mitochondrion] -> arachidyl carnitine [mitochondrion] + (R)-carnitine [cytoplasm]
   Genes: HGNC:1421

3. carnitine acyltransferase II
   arachidyl carnitine + coenzyme A(4-) -> icosanoyl-CoA + (R)-carnitine  (mitochondrion)
   Genes: HGNC:2330

4. carnitine/acylcarnitine translocase
   (R)-carnitine [mitochondrion] + O-palmitoyl-L-carnitine [cytoplasm] -> (R)-carnitine [cytoplasm] + O-palmitoyl-L-carnitine [mitochondrion]
   Genes: HGNC:1421

5. carnitine acyltransferase I, EC 2.3.1.21
   (R)-carnitine + palmitoyl-CoA(4-) -> coenzyme A(4-) + O-palmitoyl-L-carnitine  (cytoplasm)
   Genes: HGNC:18540 or HGNC:2328 or HGNC:2329

6. carnitine O-acetyltransferase, EC 2.3.1.7
   acetyl-CoA(4-) + (R)-carnitine <-> O-acetyl-L-carnitine + coenzyme A(4-)  (cytoplasm)
   Genes: HGNC:2342

7. production of palmitoleoylcarnitine
   (R)-carnitine + (E)-hexadec-2-enoyl-CoA(4-) -> coenzyme A(4-) + O-palmitoleoylcarnitine  (cytoplasm)
   Genes: HGNC:18540 or HGNC:2328 or HGNC:2329

8. C161 transport into the mitochondria
   O-palmitoleoylcarnitine [cytoplasm] -> O-palmitoleoylcarnitine [mitochondrion]
   Genes: HGNC:1421

9. carnitine C20:4 transferase
   arachidonoyl-CoA(4-) + (R)-carnitine -> C20:4 carnitine + coenzyme A(4-)  (cytoplasm)
   Genes: HGNC:18540 or HGNC:2328 or HGNC:2329

10. carnitine C22:6 transferase
   docosahexaenoyl-CoA(4-) + (R)-carnitine -> cervonyl carnitine + coenzyme A(4-)  (cytoplasm)
   Genes: HGNC:18540 or HGNC:2328 or HGNC:2329

11. C226 transport into the mitochondria
   cervonyl carnitine [cytoplasm] -> cervonyl carnitine [mitochondrion]

12. C226 transport into the mitochondria
   cervonyl carnitine + coenzyme A(4-) -> docosahexaenoyl-CoA(4-) + (R)-carnitine  (mitochondrion)
   Genes: HGNC:2330

13. carnitine O-palmitoyltransferase
   (R)-carnitine + docosa-4,7,10,13,16-pentaenoyl coenzyme A -> coenzyme A(4-) + docosa-4,7,10,13,16-pentaenoyl carnitine  (cytoplasm)
   Genes: HGNC:18540 or HGNC:2328 or HGNC:2329

14. transport into the mitochondria (carnitine)
   docosa-4,7,10,13,16-pentaenoyl carnitine [cytoplasm] -> docosa-4,7,10,13,16-pentaenoyl carnitine [mitochondrion]
   Genes: HGNC:1421

15. carnitine transferase
   coenzyme A(4-) + docosa-4,7,10,13,16-pentaenoyl carnitine -> (R)-carnitine + docosa-4,7,10,13,16-pentaenoyl coenzyme A  (mitochondrion)
   Genes: HGNC:2330

16. carnitine O-palmitoyltransferase
   (R)-carnitine + linoleoyl-CoA -> coenzyme A(4-) + O-linoleoylcarnitine  (cytoplasm)
   Genes: HGNC:18540 or HGNC:2328 or HGNC:2329

17. transport into the mitochondria (carnitine)
   O-linoleoylcarnitine [cytoplasm] -> O-linoleoylcarnitine [mitochondrion]

18. carnitine transferase
   coenzyme A(4-) + O-linoleoylcarnitine -> (R)-carnitine + linoleoyl-CoA  (mitochondrion)
   Genes: HGNC:2330

19. carnitine O-palmitoyltransferase
   (R)-carnitine + alpha-linolenoyl-CoA -> coenzyme A(4-) + alpha-linolenyl carnitine  (cytoplasm)
   Genes: HGNC:18540 or HGNC:2328 or HGNC:2329

20. transport into the mitochondria (carnitine)
   alpha-linolenyl carnitine [cytoplasm] -> alpha-linolenyl carnitine [mitochondrion]
   Genes: HGNC:1421

21. carnitine transferase
   coenzyme A(4-) + alpha-linolenyl carnitine -> (R)-carnitine + alpha-linolenoyl-CoA  (mitochondrion)
   Genes: HGNC:2330

22. carnitine O-palmitoyltransferase
   (R)-carnitine + gamma-linolenoyl-CoA(4-) -> coenzyme A(4-) + gamma-linolenyl carnitine  (cytoplasm)
   Genes: HGNC:18540 or HGNC:2328 or HGNC:2329

23. transport into the mitochondria (carnitine)
   gamma-linolenyl carnitine [cytoplasm] -> gamma-linolenyl carnitine [mitochondrion]
   Genes: HGNC:1421

24. carnitine transferase
   coenzyme A(4-) + gamma-linolenyl carnitine -> (R)-carnitine + gamma-linolenoyl-CoA(4-)  (mitochondrion)
   Genes: HGNC:2330

25. carnitine O-palmitoyltransferase
   (R)-carnitine + (6Z,9Z,12Z,15Z)-octadecatetraenoyl-CoA(4-) -> coenzyme A(4-) + stearidonyl carnitine  (cytoplasm)
   Genes: HGNC:18540 or HGNC:2328 or HGNC:2329

26. transport into the mitochondria (carnitine)
   stearidonyl carnitine [cytoplasm] -> stearidonyl carnitine [mitochondrion]
   Genes: HGNC:1421

27. carnitine transferase
   coenzyme A(4-) + stearidonyl carnitine -> (R)-carnitine + (6Z,9Z,12Z,15Z)-octadecatetraenoyl-CoA(4-)  (mitochondrion)
   Genes: HGNC:2330

28. carnitine O-palmitoyltransferase
   (R)-carnitine + (5Z,8Z,11Z,14Z,17Z)-icosapentaenoyl-CoA(4-) -> coenzyme A(4-) + Timnodonyl carnitine  (cytoplasm)
   Genes: HGNC:18540 or HGNC:2328 or HGNC:2329

29. transport into the mitochondria (carnitine)
   Timnodonyl carnitine [cytoplasm] -> Timnodonyl carnitine [mitochondrion]
   Genes: HGNC:1421

30. carnitine transferase
   coenzyme A(4-) + Timnodonyl carnitine -> (R)-carnitine + (5Z,8Z,11Z,14Z,17Z)-icosapentaenoyl-CoA(4-)  (mitochondrion)
   Genes: HGNC:2330

31. carnitine acyltransferase II, EC 2.3.1.21
   coenzyme A(4-) + O-palmitoyl-L-carnitine -> (R)-carnitine + palmitoyl-CoA(4-)  (mitochondrion)
   Genes: HGNC:2330

Subsystem: Carnitine shuttle